# Glutathione metabolism - Acetobacter pasteurianus IFO 3283-01
KEGG pathway apt00480
Organism: Acetobacter pasteurianus IFO 3283-01 (Prokaryotes > Bacteria > Alphaproteobacteria > Acetobacter)
The steps and any description are KEGG's general ones. This genome's genes are matched to them by orthology.
Class: Metabolism > Metabolism of other amino acids

Glutathione biosynthesis, glutamate => glutathione (module M00118, complete in this genome)
1. L-Glutamate => gamma-L-Glutamyl-L-cysteine. ATP + L-Glutamate + L-Cysteine <=> ADP + Orthophosphate + gamma-L-Glutamyl-L-cysteine (R00894, EC 6.3.2.2). Catalysed by glutamate---cysteine ligase: APA01_17270.
2. gamma-L-Glutamyl-L-cysteine => Glutathione. ATP + gamma-L-Glutamyl-L-cysteine + Glycine <=> ADP + Orthophosphate + Glutathione (R00497, EC 6.3.2.3). Catalysed by glutathione synthase: APA01_16860.

Further reactions
5-Oxoproline => L-Glutamate. ATP + 5-Oxoproline + 2 H2O <=> ADP + Orthophosphate + L-Glutamate (R00251, EC 3.5.2.9). Catalysed by 5-oxoprolinase (ATP-hydrolysing) subunit A: APA01_20680; 5-oxoprolinase (ATP-hydrolysing) subunit C: APA01_20690.
NADPH + Glutathione disulfide => NADP+ + Glutathione. 2 Glutathione + NADP+ <=> Glutathione disulfide + NADPH + H+ (R00115, EC 1.8.1.7). Catalysed by glutathione reductase (NADPH): APA01_01050.
Glutathione => Glutathione disulfide. Hydrogen peroxide + 2 Glutathione <=> Glutathione disulfide + 2 H2O (R00274, EC 1.11.1.9). Catalysed by glutathione peroxidase: APA01_16240.
Glutathione => Cys-Gly + L-Glutamate. Glutathione + H2O <=> Cys-Gly + L-Glutamate (R00494, EC 3.4.19.13). Catalysed by gamma-glutamyltranspeptidase / glutathione hydrolase: APA01_00430, APA01_02770.
Cys-Gly => Glycine + L-Cysteine. Cys-Gly + H2O <=> L-Cysteine + Glycine (R00899, EC 3.4.11.1). Catalysed by leucyl aminopeptidase: APA01_00970, APA01_07210.
Glutathione + L-Amino acid => (5-L-Glutamyl)-L-amino acid + Cys-Gly. Glutathione + L-Amino acid <=> Cys-Gly + (5-L-Glutamyl)-L-amino acid (R01262, EC 2.3.2.2). Catalysed by gamma-glutamyltranspeptidase / glutathione hydrolase: APA01_00430, APA01_02770.
RX + Glutathione => R-S-Glutathione. RX + Glutathione <=> Halide + R-S-Glutathione (R03522, EC 2.5.1.18). Catalysed by glutathione S-transferase: APA01_10080, APA01_14780, APA01_25980, APA01_26620.
R-S-Glutathione => R-S-Cysteinylglycine + L-Glutamate. R-S-Glutathione + H2O <=> R-S-Cysteinylglycine + L-Glutamate (R03916, EC 2.3.2.2). Catalysed by gamma-glutamyltranspeptidase / glutathione hydrolase: APA01_00430, APA01_02770.
R-S-Cysteinylglycine => S-Substituted L-cysteine + Glycine. R-S-Cysteinylglycine + H2O <=> S-Substituted L-cysteine + Glycine (R04951, EC 3.4.11.1). Catalysed by leucyl aminopeptidase: APA01_00970, APA01_07210.
NADP+ => NADPH. Isocitrate + NADP+ <=> 2-Oxoglutarate + CO2 + NADPH + H+ (R00267, EC 1.1.1.42). Catalysed by isocitrate dehydrogenase: APA01_06250.
NADP+ => NADPH. 6-Phospho-D-gluconate + NADP+ <=> D-Ribulose 5-phosphate + CO2 + NADPH + H+ (R01528, EC 1.1.1.44). Catalysed by 6-phosphogluconate dehydrogenase: APA01_23130.
NADP+ => NADPH. beta-D-Glucose 6-phosphate + NADP+ <=> D-Glucono-1,5-lactone 6-phosphate + NADPH + H+ (R02736, EC 1.1.1.363, 1.1.1.49). Catalysed by glucose-6-phosphate 1-dehydrogenase: APA01_18870.
L-Ornithine => Putrescine. L-Ornithine <=> Putrescine + CO2 (R00670, EC 4.1.1.17). Catalysed by ornithine decarboxylase: APA01_25160.
Putrescine => Spermidine. S-Adenosylmethioninamine + Putrescine <=> 5'-Methylthioadenosine + Spermidine (R01920, EC 2.5.1.16). Catalysed by spermidine synthase: APA01_24250.
Cadaverine => Aminopropylcadaverine. S-Adenosylmethioninamine + Cadaverine <=> 5'-Methylthioadenosine + Aminopropylcadaverine (R08359, EC 2.5.1.16). Catalysed by spermidine synthase: APA01_24250.

Modules complete in this genome
Glutathione biosynthesis, glutamate => glutathione (M00118)
